# 2-Oxocarboxylic acid metabolism - Campylobacter jejuni subsp. jejuni PT14
KEGG pathway cjp01210
Organism: Campylobacter jejuni subsp. jejuni PT14 (Prokaryotes > Bacteria > Campylobacterota > Campylobacter)
Derived from the reference map by orthology, which does not show that the pathway is active here.
Class: Pathway map

2-Oxocarboxylic acids, also called 2-oxo acids and alpha-keto acids, are the most elementary set of metabolites that includes pyruvate (2-oxopropanoate), 2-oxobutanoate, oxaloacetate (2-oxosuccinate) and 2-oxoglutarate. This diagram illustrates the architecture of chain extension and modification reaction modules for 2-oxocarboxylic acids. The chain extension module RM001 is a tricarboxylic pathway where acetyl-CoA derived carbon is used to extend the chain length by one. The chain modification modules RM002 (including RM032) and RM033, together with a reductive amination step (RC00006 or RC00036), generate basic and branched-chain amino acids, respectively. The modification module RM030 is used in the biosynthesis of glucosinolates, a class of plant secondary metabolites, for conversion to oxime followed by addition of thio-glucose moiety. Furthermore, the chain extension from 2-oxoadipate to 2-oxosuberate is followed by coenzyme B biosynthesis in methonogenic archaea.

Valine/isoleucine biosynthesis, pyruvate => valine / 2-oxobutanoate => isoleucine (module M00019, complete in this genome)
(1) Pyruvate => (S)-2-Acetolactate. (S)-2-Acetolactate + CO2 <=> 2 Pyruvate (R00226, EC 2.2.1.6). Catalysed by acetolactate synthase I/II/III large subunit: A911_02800; acetolactate synthase I/III small subunit: ilvH (A911_02805).
(2) (S)-2-Acetolactate <=> 3-Hydroxy-3-methyl-2-oxobutanoic acid (R05071, EC 1.1.1.86). Catalysed by ketol-acid reductoisomerase: A911_03085.
(3) 3-Hydroxy-3-methyl-2-oxobutanoic acid => (R)-2,3-Dihydroxy-3-methylbutanoate. (R)-2,3-Dihydroxy-3-methylbutanoate + NADP+ <=> 3-Hydroxy-3-methyl-2-oxobutanoic acid + NADPH + H+ (R04440, EC 1.1.1.86). Catalysed by ketol-acid reductoisomerase: A911_03085.
Alternative to steps 2-3: (S)-2-Acetolactate => (R)-2,3-Dihydroxy-3-methylbutanoate. (R)-2,3-Dihydroxy-3-methylbutanoate + NADP+ <=> (S)-2-Acetolactate + NADPH + H+ (R04439, EC 1.1.1.86). Catalysed by ketol-acid reductoisomerase: A911_03085.
(4) (R)-2,3-Dihydroxy-3-methylbutanoate => 3-Methyl-2-oxobutanoic acid. (R)-2,3-Dihydroxy-3-methylbutanoate <=> 3-Methyl-2-oxobutanoic acid + H2O (R04441, EC 4.2.1.9). Catalysed by dihydroxy-acid dehydratase: A911_00060.
(5) 3-Methyl-2-oxobutanoic acid <=> L-Valine. L-Valine + 2-Oxoglutarate <=> 3-Methyl-2-oxobutanoic acid + L-Glutamate (R01214, EC 2.6.1.42). Catalysed by branched-chain amino acid aminotransferase: A911_01300.
(6) New starting compound: 2-Oxobutanoate => (S)-2-Aceto-2-hydroxybutanoate. Pyruvate + 2-Oxobutanoate <=> (S)-2-Aceto-2-hydroxybutanoate + CO2 (R08648, EC 2.2.1.6). Catalysed by acetolactate synthase I/II/III large subunit: A911_02800; acetolactate synthase I/III small subunit: ilvH.
(7) (S)-2-Aceto-2-hydroxybutanoate <=> (R)-3-Hydroxy-3-methyl-2-oxopentanoate (R05069, EC 1.1.1.86). Catalysed by ketol-acid reductoisomerase: A911_03085.
(8) (R)-3-Hydroxy-3-methyl-2-oxopentanoate => (R)-2,3-Dihydroxy-3-methylpentanoate. (R)-2,3-Dihydroxy-3-methylpentanoate + NADP+ <=> (R)-3-Hydroxy-3-methyl-2-oxopentanoate + NADPH + H+ (R05068, EC 1.1.1.86). Catalysed by ketol-acid reductoisomerase: A911_03085.
(9) (R)-2,3-Dihydroxy-3-methylpentanoate => (S)-3-Methyl-2-oxopentanoic acid. (R)-2,3-Dihydroxy-3-methylpentanoate <=> (S)-3-Methyl-2-oxopentanoic acid + H2O (R05070, EC 4.2.1.9). Catalysed by dihydroxy-acid dehydratase: A911_00060.
(10) (S)-3-Methyl-2-oxopentanoic acid <=> L-Isoleucine. L-Isoleucine + 2-Oxoglutarate <=> (S)-3-Methyl-2-oxopentanoic acid + L-Glutamate (R02199, EC 2.6.1.42). Catalysed by branched-chain amino acid aminotransferase: A911_01300.

Citrate cycle, first carbon oxidation, oxaloacetate => 2-oxoglutarate (module M00010, complete in this genome)
(1) Oxaloacetate + Acetyl-CoA => Citrate. Citrate + CoA <=> Acetyl-CoA + H2O + Oxaloacetate (R00351, EC 2.3.3.1). Catalysed by citrate synthase: A911_08105.
(2) Citrate => Isocitrate. Citrate <=> cis-Aconitate + H2O (R01325, EC 4.2.1.3). Catalysed by aconitate hydratase 2 / 2-methylisocitrate dehydratase: A911_04050. Then: Isocitrate <=> cis-Aconitate + H2O (R01900, EC 4.2.1.3). Catalysed by aconitate hydratase 2 / 2-methylisocitrate dehydratase: A911_04050. Alternatively: Citrate <=> Isocitrate (R01324, EC 4.2.1.3). Catalysed by aconitate hydratase 2 / 2-methylisocitrate dehydratase: A911_04050.
(3) Isocitrate => 2-Oxoglutarate. Isocitrate + NADP+ <=> Oxalosuccinate + NADPH + H+ (R01899, EC 1.1.1.42). Catalysed by isocitrate dehydrogenase: A911_02585. Then: Oxalosuccinate <=> 2-Oxoglutarate + CO2 (R00268, EC 1.1.1.42). Catalysed by isocitrate dehydrogenase: A911_02585. Alternatively: Isocitrate + NADP+ <=> 2-Oxoglutarate + CO2 + NADPH + H+ (R00267, EC 1.1.1.42). Catalysed by isocitrate dehydrogenase: A911_02585.

Leucine biosynthesis, 2-oxoisovalerate => 2-oxoisocaproate (module M00432, complete in this genome)
(1) 3-Methyl-2-oxobutanoic acid + Acetyl-CoA => alpha-Isopropylmalate. alpha-Isopropylmalate + CoA <=> Acetyl-CoA + 3-Methyl-2-oxobutanoic acid + H2O (R01213, EC 2.3.3.13). Catalysed by 2-isopropylmalate synthase: A911_02650, A911_08285.
(2) alpha-Isopropylmalate => (2R,3S)-3-Isopropylmalate. alpha-Isopropylmalate <=> 2-Isopropylmaleate + H2O (R03968, EC 4.2.1.33). Catalysed by 3-isopropylmalate/(R)-2-methylmalate dehydratase large subunit: A911_08275; 3-isopropylmalate/(R)-2-methylmalate dehydratase small subunit: leuD (A911_08270). Then: (2R,3S)-3-Isopropylmalate <=> 2-Isopropylmaleate + H2O (R04001, EC 4.2.1.33). Catalysed by 3-isopropylmalate/(R)-2-methylmalate dehydratase large subunit: A911_08275; 3-isopropylmalate/(R)-2-methylmalate dehydratase small subunit: leuD.
(3) (2R,3S)-3-Isopropylmalate => 4-Methyl-2-oxopentanoate. (2R,3S)-3-Isopropylmalate + NAD+ <=> (2S)-2-Isopropyl-3-oxosuccinate + NADH + H+ (R04426, EC 1.1.1.85). Catalysed by 3-isopropylmalate dehydrogenase: A911_08280. Then: 4-Methyl-2-oxopentanoate + CO2 <=> (2S)-2-Isopropyl-3-oxosuccinate (R01652). Non-enzymatic.

Ornithine biosynthesis, glutamate => ornithine (module M00028, partly present)
(1) L-Glutamate => N-Acetyl-L-glutamate. Acetyl-CoA + L-Glutamate <=> CoA + N-Acetyl-L-glutamate (R00259, EC 2.3.1.1). Catalysed by N-acetylglutamate synthase: A911_01085.
(2) N-Acetyl-L-glutamate => N-Acetyl-L-glutamate 5-phosphate. ATP + N-Acetyl-L-glutamate <=> ADP + N-Acetyl-L-glutamate 5-phosphate (R02649, EC 2.7.2.8). Catalysed by acetylglutamate kinase: A911_01090.
(3) N-Acetyl-L-glutamate 5-phosphate => N-Acetyl-L-glutamate 5-semialdehyde. N-Acetyl-L-glutamate 5-semialdehyde + Orthophosphate + NADP+ <=> N-Acetyl-L-glutamate 5-phosphate + NADPH + H+ (R03443, EC 1.2.1.38). Catalysed by N-acetyl-gamma-glutamyl-phosphate reductase: argC (A911_01080).
(4) N-Acetyl-L-glutamate 5-semialdehyde => N-Acetylornithine. N-Acetylornithine + 2-Oxoglutarate <=> N-Acetyl-L-glutamate 5-semialdehyde + L-Glutamate (R02283, EC 2.6.1.11). Catalysed by acetylornithine/N-succinyldiaminopimelate aminotransferase: A911_01095.
(5) N-Acetylornithine => L-Ornithine. Reaction R00669 or R02282. No gene is listed for this step.

Isoleucine biosynthesis, pyruvate => 2-oxobutanoate (module M00535, partly present)
(1) Pyruvate => (R)-2-Methylmalate. Reaction R07399. No gene is listed for this step.
(2) (R)-2-Methylmalate => 2-Methylmaleate. (R)-2-Methylmalate <=> 2-Methylmaleate + H2O (R03896, EC 4.2.1.35). Catalysed by 3-isopropylmalate/(R)-2-methylmalate dehydratase large subunit: A911_08275; 3-isopropylmalate/(R)-2-methylmalate dehydratase small subunit: leuD.
(3) 2-Methylmaleate => D-erythro-3-Methylmalate. 2-Methylmaleate + H2O <=> D-erythro-3-Methylmalate (R03898, EC 4.2.1.35). Catalysed by 3-isopropylmalate/(R)-2-methylmalate dehydratase large subunit: A911_08275; 3-isopropylmalate/(R)-2-methylmalate dehydratase small subunit: leuD.
(4) D-erythro-3-Methylmalate => 2-Oxobutanoate. 2-Oxobutanoate + CO2 + NADH + H+ <=> D-erythro-3-Methylmalate + NAD+ (R00994, EC 1.1.1.85). Catalysed by 3-isopropylmalate dehydrogenase: A911_08280.

Further reactions
L-Aspartate => 4-Phospho-L-aspartate. ATP + L-Aspartate <=> ADP + 4-Phospho-L-aspartate (R00480, EC 2.7.2.4). Catalysed by aspartate kinase: A911_02840.
4-Phospho-L-aspartate => L-Aspartate 4-semialdehyde. L-Aspartate 4-semialdehyde + Orthophosphate + NADP+ <=> 4-Phospho-L-aspartate + NADPH + H+ (R02291, EC 1.2.1.11). Catalysed by aspartate-semialdehyde dehydrogenase: A911_04940.
Links 2-Oxoglutarate + L-Phenylalanine and L-Glutamate + Phenylpyruvate. L-Phenylalanine + 2-Oxoglutarate <=> Phenylpyruvate + L-Glutamate (R00694, EC 2.6.1.1). Catalysed by aspartate aminotransferase: A911_03690.
Links 2-Oxoglutarate + L-Tyrosine and L-Glutamate + 3-(4-Hydroxyphenyl)pyruvate. L-Tyrosine + 2-Oxoglutarate <=> 3-(4-Hydroxyphenyl)pyruvate + L-Glutamate (R00734, EC 2.6.1.1). Catalysed by aspartate aminotransferase: A911_03690.
2-Oxoglutarate => Succinyl-CoA. 2 Reduced ferredoxin + Succinyl-CoA + CO2 + 2 H+ <=> 2 Oxidized ferredoxin + 2-Oxoglutarate + CoA (R01197, EC 1.2.7.11, 1.2.7.3). Catalysed by 2-oxoglutarate/2-oxoacid ferredoxin oxidoreductase subunit alpha: oorA (A911_02610); 2-oxoglutarate/2-oxoacid ferredoxin oxidoreductase subunit beta: oorB (A911_02615); 2-oxoglutarate ferredoxin oxidoreductase subunit delta: oorD (A911_02605); 2-oxoglutarate ferredoxin oxidoreductase subunit gamma: oorC (A911_02620).
Pyruvate => Acetyl-CoA. 2 Reduced ferredoxin + Acetyl-CoA + CO2 + 2 H+ <=> 2 Oxidized ferredoxin + Pyruvate + CoA (R01196, EC 1.2.7.1, 1.2.7.11). Catalysed by 2-oxoglutarate/2-oxoacid ferredoxin oxidoreductase subunit alpha: oorA; 2-oxoglutarate/2-oxoacid ferredoxin oxidoreductase subunit beta: oorB; pyruvate-ferredoxin/flavodoxin oxidoreductase: A911_07110.
Pyruvate => Acetyl-CoA. Pyruvate + CoA + Oxidized flavodoxin <=> Acetyl-CoA + CO2 + Reduced flavodoxin (R10866, EC 1.2.8.1). Catalysed by pyruvate-ferredoxin/flavodoxin oxidoreductase: A911_07110.
2-Oxobutanoate <=> (S)-2-Aminobutanoate. (S)-2-Aminobutanoate + 2-Oxoglutarate <=> 2-Oxobutanoate + L-Glutamate (R10991, EC 2.6.1.42). Catalysed by branched-chain amino acid aminotransferase: A911_01300.
Oxaloacetate <=> L-Aspartate. L-Aspartate + 2-Oxoglutarate <=> Oxaloacetate + L-Glutamate (R00355, EC 2.6.1.1). Catalysed by aspartate aminotransferase: A911_03690.
alpha-Isopropylmalate => (2R,3S)-3-Isopropylmalate. (2R,3S)-3-Isopropylmalate <=> alpha-Isopropylmalate (R10170, EC 4.2.1.33). Catalysed by 3-isopropylmalate/(R)-2-methylmalate dehydratase large subunit: A911_08275; 3-isopropylmalate/(R)-2-methylmalate dehydratase small subunit: leuD.
(2R,3S)-3-Isopropylmalate => 4-Methyl-2-oxopentanoate. (2R,3S)-3-Isopropylmalate + NAD+ <=> 4-Methyl-2-oxopentanoate + CO2 + NADH + H+ (R10052, EC 1.1.1.85). Catalysed by 3-isopropylmalate dehydrogenase: A911_08280.
4-Methyl-2-oxopentanoate <=> L-Leucine. L-Leucine + 2-Oxoglutarate <=> 4-Methyl-2-oxopentanoate + L-Glutamate (R01090, EC 2.6.1.42). Catalysed by branched-chain amino acid aminotransferase: A911_01300.
2-(2'-Methylthio)ethylmalic acid <=> 3-(2'-Methylthio)ethylmalic acid (R08620, EC 4.2.1.170). Catalysed by 3-isopropylmalate/(R)-2-methylmalate dehydratase large subunit: A911_08275.
Links 2-Oxo-5-methylthiopentanoic acid and Homomethionine. 2-Oxo-5-methylthiopentanoic acid + L-Amino acid <=> Homomethionine + 2-Oxo acid (R08622, EC 2.6.1.-). Catalysed by branched-chain amino acid aminotransferase: A911_01300.
2-(3'-Methylthio)propylmalic acid <=> 3-(3'-Methylthio)propylmalic acid (R08624, EC 4.2.1.170). Catalysed by 3-isopropylmalate/(R)-2-methylmalate dehydratase large subunit: A911_08275.
Links 2-Oxo-6-methylthiohexanoic acid and Dihomomethionine. 2-Oxo-6-methylthiohexanoic acid + L-Amino acid <=> Dihomomethionine + 2-Oxo acid (R08626, EC 2.6.1.-). Catalysed by branched-chain amino acid aminotransferase: A911_01300.
2-(4'-Methylthio)butylmalic acid <=> 3-(4'-Methylthio)butylmalic acid (R08628, EC 4.2.1.170). Catalysed by 3-isopropylmalate/(R)-2-methylmalate dehydratase large subunit: A911_08275.
2-(5'-Methylthio)pentylmalic acid <=> 3-(5'-Methylthio)pentylmalic acid (R08634, EC 4.2.1.170). Catalysed by 3-isopropylmalate/(R)-2-methylmalate dehydratase large subunit: A911_08275.
2-(6'-Methylthio)hexylmalic acid <=> 3-(6'-Methylthio)hexylmalic acid (R08641, EC 4.2.1.170). Catalysed by 3-isopropylmalate/(R)-2-methylmalate dehydratase large subunit: A911_08275.
2-(7'-Methylthio)heptylmalic acid <=> 3-(7'-Methylthio)heptylmalic acid (R08645, EC 4.2.1.170). Catalysed by 3-isopropylmalate/(R)-2-methylmalate dehydratase large subunit: A911_08275.

Modules complete in this genome
Valine/isoleucine biosynthesis, pyruvate => valine / 2-oxobutanoate => isoleucine (M00019)
Citrate cycle, first carbon oxidation, oxaloacetate => 2-oxoglutarate (M00010)
Leucine biosynthesis, 2-oxoisovalerate => 2-oxoisocaproate (M00432)
Pyruvate oxidation, pyruvate => acetyl-CoA (M00307)
